One subsystem of AGORA 1.03 Vibrio fluvialis PG41, a genome-scale metabolic model of Vibrio fluvialis PG41: 13 reactions and 18 genes.

reaction | equation | compartment | EC | gene rule | PMID
5aizc decarboxylase | 5-amino-1-(5-phospho-D-ribosyl)imidazole-4-carboxylate + H+ → 5-amino-1-(5-phospho-D-ribosyl)imidazole + CO2 | cytosol | - | ((g.210314.CDS.4637) and (g.210314.CDS.4356)) or ((g.210314.CDS.4637)) or ((g.210314.CDS.4356)) | -
Adenosine Deaminase | Adenosine + H2O + H+ → Inosine + Ammonium | cytosol | 3.5.4.4 | g.210314.CDS.1993 or g.210314.CDS.2590 | -
Purine-Nucleoside Phosphorylase (Inosine) | Inosine + phosphate ⇌ Hypoxanthine + alpha-D-Ribose 1-phosphate | cytosol | 2.4.2.1, 2.4.2.15 | ((g.210314.CDS.2520 or g.210314.CDS.2200)) or ((g.210314.CDS.2169)) | -
Purine-Nucleoside Phosphorylase (Deoxyinosine) | Deoxyinosine + phosphate ⇌ 2-Deoxy-D-ribose 1-phosphate + Hypoxanthine | cytosol | 2.4.2.1, 2.4.2.4 | ((g.210314.CDS.2200 or g.210314.CDS.2520)) or ((g.210314.CDS.2169)) | -
Purine-Nucleoside Phosphorylase (Deoxyadenosine) | 2-deoxyadenosine + phosphate ⇌ 2-Deoxy-D-ribose 1-phosphate + Adenine | cytosol | 2.4.2.1 | ((g.210314.CDS.2520 or g.210314.CDS.2200)) or ((g.210314.CDS.2169)) | -
Purine-Nucleoside Phosphorylase (Deoxyguanosine) | Deoxyguanosine + phosphate ⇌ 2-Deoxy-D-ribose 1-phosphate + Guanine | cytosol | 2.4.2.1, 2.4.2.4 | ((g.210314.CDS.2200 or g.210314.CDS.2520)) or ((g.210314.CDS.2169)) | -
Guanine Deaminase | Guanine + H2O + H+ → Ammonium + Xanthine | cytosol | 3.5.4.3 | ((g.210314.CDS.613 or g.210314.CDS.1102)) or ((g.210314.CDS.1993 or g.210314.CDS.2590)) | -
xanthine phosphoribosyltransferase | 5-Phospho-alpha-D-ribose 1-diphosphate + Xanthine → Diphosphate + Xanthosine 5-phosphate | cytosol | 2.4.2.22, 2.4.2.8 | ((g.210314.CDS.933 or g.210314.CDS.4680)) or ((g.210314.CDS.3096)) | -
Xanthine:NAD+ Oxidoreductase | H2O + NAD+ + Xanthine → H+ + NADH + Urate | cytosol | - | ((g.210314.CDS.1557)) or ((g.210314.CDS.1948)) | -
urate[c]:oxygen oxidoreductase | H2O + O2 + Urate ⇌ 5-Hydroxyisourate + Hydrogen peroxide | cytosol | 1.7.3.3 | g.210314.CDS.1228 | -
Purine-Nucleoside Phosphorylase (Guanosine) | Guanosine + phosphate ⇌ Guanine + alpha-D-Ribose 1-phosphate | cytosol | 2.4.2.1, 2.4.2.15 | ((g.210314.CDS.2200 or g.210314.CDS.2520)) or ((g.210314.CDS.2169)) | -
5-Nucleotidase (IMP) | H2O + IMP → Inosine + phosphate | cytosol | 3.1.3.5, 3.1.3.99 | g.210314.CDS.1312 or g.210314.CDS.3525 | -
Ureidoglycine aminohydrolase | H2O + Ureidoglycine ⇌ Ammonium + (-)-Ureidoglycolate | cytosol | - | g.210314.CDS.437 | -

Subsystem: Purine catabolism